One subsystem of Path2Models BMID000000141564, a genome-scale metabolic model of Haemophilus influenzae (strain 10810): 21 reactions and 30 genes.
The model assigns no subsystems; reactions are grouped by the KEGG pathway of their KEGG reaction, so a group may be only a fragment of its pathway. Arrows are two-way because the pipeline did not curate directions.

reaction | equation | compartment | EC | gene rule | PMID
D-glycero-beta-D-manno-heptose-7-phosphate aldose-ketose-isomerase | sedoheptulose 7-phosphate(2-) <-> D-glycero-beta-D-manno-heptose 7-phosphate | intracellular | 5.3.1.28 | HIB_13370 or HIB_18360 | -
ATP:D-glycero-beta-D-manno-heptose 7-phosphate 1-phosphotransferase | H(+) + D-glycero-beta-D-manno-heptose 1,7-bisphosphate + ADP <-> D-glycero-beta-D-manno-heptose 7-phosphate + ATP | intracellular | 2.7.1.167 | HIB_16860 | -
D-glycero-beta-D-manno-heptose 1,7-bisphosphate 7-phosphohydrolase | D-glycero-beta-D-manno-heptose 1,7-bisphosphate + H2O <-> D-glycero-beta-D-manno-heptose 1-phosphate + phosphate | intracellular | 3.1.3.82 | HIB_07510 or MetaCyc_GHI0_785_MONOMER | -
ATP:D-glycero-beta-D-manno-heptose 1-phosphate adenylyltransferase | H(+) + D-glycero-beta-D-manno-heptose 1-phosphate + ATP <-> diphosphate(3-) + ADP-D-glycero-D-manno-heptose(2-) | intracellular | 2.7.7.70 | HIB_16860 or MetaCyc_GHI0_1739_MONOMER | -
ADP-D-glycero-D-manno-heptose 6-epimerase | ADP-D-glycero-D-manno-heptose(2-) <-> ADP-L-glycero-beta-D-manno-heptose | intracellular | 5.1.3.20 | HIB_12730 or MetaCyc_GHI0_1325_MONOMER | -
CTP:3-deoxy-D-manno-octulosonate cytidylyltransferase | H(+) + diphosphate(3-) + CMP-3-deoxy-D-manno-octulosonate <-> CTP(3-) + 3-deoxy-D-manno-octulosonate | intracellular | 2.7.7.38 | HIB_00510 or MetaCyc_GHI0_52_MONOMER | -
3-Deoxy-D-manno-octulosonate-8-phosphate 8-phosphohydrolase | phosphate + 3-deoxy-D-manno-octulosonate <-> 8-phosphonato-3-deoxy-D-manno-oct-2-ulosonate(3-) + H2O | intracellular | 3.1.3.45 | HIB_18560 or MetaCyc_GHI0_1914_MONOMER | -
phosphoenolpyruvate:D-arabinose-5-phosphate C-(1-carboxyvinyl)transferase (phosphate-hydrolysing, 2-carboxy-2-oxoethyl-forming) | D-arabinose 5-phosphate + H2O + phosphoenolpyruvate <-> 8-phosphonato-3-deoxy-D-manno-oct-2-ulosonate(3-) + phosphate | intracellular | 2.5.1.55, 4.1.2.16 | HIB_17150 or MetaCyc_GHI0_1768_MONOMER | -
R05075 | holo-[acyl-carrier protein] + Kdo2-lipid A(6-) <-> (KDO)2-(lauroyl)-lipid IVA + myristoyl-[acyl-carrier protein] | intracellular | 2.3.1.- | HIB_02510 | -
R05146 | (KDO)2-(lauroyl)-lipid IVA + holo-[acyl-carrier protein] <-> a dodecanoyl-[acp] + (KDO)2-lipid IVA | intracellular | 2.3.1.- | HIB_16870 | -
CMP-3-deoxy-D-manno-oct-2-ulosonate:(KDO)-lipid IVA 3-deoxy-D-manno-oct-2-ulosonate transferase | H(+) + CMP + (KDO)2-lipid IVA <-> (KDO)-lipid IVA + CMP-3-deoxy-D-manno-octulosonate | intracellular | 2.4.99.13 | HIB_07820 or MetaCyc_GHI0_826_MONOMER | -
CMP-3-deoxy-D-manno-oct-2-ulosonate:lipid IVA 3-deoxy-D-manno-oct-2-ulosonate transferase | H(+) + (KDO)-lipid IVA + CMP <-> lipid IVA(4-) + CMP-3-deoxy-D-manno-octulosonate | intracellular | 2.4.99.12 | HIB_07820 or MetaCyc_GHI0_826_MONOMER | -
ATP:2,3,2',3'-tetrakis(3-hydroxytetradecanoyl)-D-glucosaminyl-beta-D-1,6-glucosaminyl-alpha-phosphate 4-O'-phosphotransferase | H(+) + lipid IVA(4-) + ADP <-> lipid A disaccharide + ATP | intracellular | 2.7.1.130 | HIB_00520 or MetaCyc_GHI0_53_MONOMER | -
UDP-2,3-bis(3-hydroxytetradecanoyl)glucosamine:2,3-bis-(3-hydroxytetradecanoyl)-alpha-D-glucosaminyl-1-phosphate 2,3-bis(3-hydroxytetradecanoyl)-glucosaminyltransferase | H(+) + lipid A disaccharide + UDP <-> UDP-2,3-bis(3-hydroxytetradecanoyl)-D-glucosamine(2-) + lipid X(2-) | intracellular | 2.4.1.182 | HIB_12190 or MetaCyc_GHI0_1271_MONOMER | -
UDP-2,3-bis[(3R)-3-hydroxymyristoyl]-alpha-D-glucosamine 2,3-bis[(3R)-3-hydroxymyristoyl]-beta-D-glucosaminyl 1-phosphate phosphohydrolase | 2 H(+) + lipid X(2-) + UMP(2-) <-> UDP-2,3-bis(3-hydroxytetradecanoyl)-D-glucosamine(2-) + H2O | intracellular | 3.6.1.54 | HIB_08660 or MetaCyc_GHI0_915_MONOMER | -
(3R)-3-hydroxymyristoyl-[acyl-carrier protein]:UDP-3-O-[(3R)-3-hydroxymyristoyl]-alpha-D-glucosamine N-acetyltransferase | UDP-2,3-bis(3-hydroxytetradecanoyl)-D-glucosamine(2-) + holo-[acyl-carrier protein] <-> (3R)-3-Hydroxytetradecanoyl-[acyl-carrier protein] + UDP-3-O-[(3R)-3-hydroxytetradecanoyl]-D-glucosamine(1-) | intracellular | 2.3.1.191 | HIB_10470 | -
(R)-3-Hydroxytetradecanoly-[acyl-carrier-protein]:UDP-N-acetyl-glucosamine 3-O-(3-hydroxytetradecanoyl)transferase | UDP-3-O-[(3R)-3-hydroxytetradecanoyl]-N-acetyl-alpha-D-glucosamine + holo-[acyl-carrier protein] <-> (3R)-3-Hydroxytetradecanoyl-[acyl-carrier protein] + UDP-N-acetyl-alpha-D-glucosamine(2-) | intracellular | 2.3.1.129 | HIB_12200 | -
UDP-3-O-[(3R)-3-hydroxymyristoyl]-N-acetylglucosamine amidohydrolase | H2O + UDP-3-O-[(3R)-3-hydroxytetradecanoyl]-N-acetyl-alpha-D-glucosamine <-> UDP-3-O-[(3R)-3-hydroxytetradecanoyl]-D-glucosamine(1-) + acetate | intracellular | 3.5.1.108 | HIB_13010 or MetaCyc_GHI0_1353_MONOMER | -
ATP:(KDO)-lipid IVA 3-deoxy-alpha-D-manno-oct-2-ulopyranose 4-phosphotransferase | H(+) + 4-phospho-(KDO)-lipid IVA + ADP <-> (KDO)-lipid IVA + ATP | intracellular | 2.7.1.166 | HIB_03190 or MetaCyc_GHI0_338_MONOMER | -
D-glycero-alpha-D-manno-heptose 1,7-bisphosphate 7-phosphohydrolase | H2O + D-glycero-alpha-D-manno-heptose 1,7-bisphosphate <-> D-glycero-alpha-D-manno-heptose 1-phosphate + phosphate | intracellular | 3.1.3.83 | HIB_07510 | -
D-glycero-alpha-D-manno-heptose 7-phosphate aldose-ketose-isomerase | sedoheptulose 7-phosphate(2-) <-> D-glycero-alpha-D-manno-heptose 7-phosphate | intracellular | 5.3.1.28 | HIB_13370 or HIB_18360 | -

Subsystem: Lipopolysaccharide biosynthesis